One subsystem of Path2Models BMID000000142053, a genome-scale metabolic model of Edwardsiella tarda (strain FL6-60): 27 reactions and 29 genes.
The model assigns no subsystems; reactions are grouped by the KEGG pathway of their KEGG reaction, so a group may be only a fragment of its pathway. Arrows are two-way because the pipeline did not curate directions.

reaction | equation | compartment | EC | gene rule | PMID
alpha-D-Glucose 6-phosphate ketol-isomerase | beta-D-fructofuranose 6-phosphate(2-) <=> alpha-D-glucose 6-phosphate(2-) | intracellular | 5.3.1.9 | ETAF_0175 | -
alpha-D-Glucose 1-phosphate 1,6-phosphomutase | alpha-D-glucose 6-phosphate(2-) <=> alpha-D-glucose 1-phosphate(2-) | intracellular | 5.4.2.10, 5.4.2.2, 5.4.2.5, 5.4.2.6, 5.4.2.8 | ETAF_2346 | -
UTP:alpha-D-glucose-1-phosphate uridylyltransferase | H(+) + diphosphate(3-) + UDP-D-glucose(2-) <=> H(+) + UTP (3-) + alpha-D-glucose 1-phosphate(2-) | intracellular | 2.7.7.9 | ETAF_1118 or ETAF_1394 | -
UDP-glucose glucophosphohydrolase | H2O + UDP-D-glucose(2-) <=> 2 H(+) + UMP(2-) + alpha-D-glucose 1-phosphate(2-) | intracellular | 3.6.1.45, 3.6.1.8, 3.6.1.9 | ETAF_2447 | -
ATP:alpha-D-glucose-1-phosphate adenylyltransferase | H(+) + ATP + alpha-D-glucose 1-phosphate(2-) <=> diphosphate(3-) + ADP-D-glucose | intracellular | 2.7.7.27 | ETAF_2994 or ETAF_2997 | -
ADP-glucose:1,4-alpha-D-glucan 4-alpha-D-glucosyltransferase | linear maltodextrin + ADP <=> ADP-D-glucose + linear maltodextrin | intracellular | 2.4.1.21 | ETAF_2998 | -
1,4-alpha-D-Glucan:1,4-alpha-D-glucan 6-alpha-D-(1,4-alpha-D-glucano)-transferase | linear maltodextrin <=> starch | intracellular | 2.4.1.18 | ETAF_2995 | -
1,4-alpha-D-Glucan glucanohydrolase | starch <=> starch + H2O | intracellular | 3.2.1.1 | ETAF_1497 | -
1,4-alpha-D-Glucan:orthophosphate alpha-D-glucosyltransferase | linear maltodextrin + alpha-D-glucose 1-phosphate(2-) <=> starch + phosphate | intracellular | 2.4.1.1 | ETAF_2417 or ETAF_2992 or ETAF_2999 | -
R09995 | alpha,alpha-trehalose <=> starch | intracellular | - | ETAF_2996 | -
1,4-alpha-D-Glucan:1,4-alpha-D-glucan 4-alpha-D-glycosyltransferase | maltose <=> D-glucopyranose + linear maltodextrin | intracellular | 2.4.1.25 | ETAF_2993 or ETAF_0887 | -
D-Glucose-1-phosphate:D-glucose-1-phosphate 6-phosphotransferase | alpha-D-glucose 1,6-bisphosphate(4-) + alpha-D-glucose <=> 2 alpha-D-glucose 1-phosphate(2-) | intracellular | 2.7.1.41 | ETAF_1590 | -
ATP:alpha-D-glucose 6-phosphotransferase | H(+) + alpha-D-glucose 6-phosphate(2-) + ADP <=> ATP + alpha-D-glucose | intracellular | 2.7.1.1, 2.7.1.2 | ETAF_1069 | -
sucrose alpha-glucohydrolase | sucrose + H2O <=> beta-D-fructofuranose + alpha-D-glucose | intracellular | 3.2.1.20, 3.2.1.21, 3.2.1.22, 3.2.1.26, 3.2.1.48 | ETAF_0887 | -
D-Glucoside glucohydrolase | H2O + D-glucoside <=> a primary alcohol + alpha-D-glucose | intracellular | 3.2.1.21 | ETAF_0020 or ETAF_2142 or ETAF_2599 | -
beta-D-glucuronoside glucuronosohydrolase | acceptor beta-D-glucuronoside + H2O <=> D-glucopyranuronate + a primary alcohol | intracellular | 3.2.1.31 | ETAF_2751 | -
maltose glucohydrolase | maltose + H2O <=> 2 alpha-D-glucose | intracellular | 3.2.1.20 | ETAF_0887 or ETAF_2993 | -
alpha-D-Glucose 6-phosphate phosphohydrolase | H2O + alpha-D-glucose 6-phosphate(2-) <=> phosphate + alpha-D-glucose | intracellular | 3.1.3.9 | ETAF_1069 | -
ATP:D-fructose 6-phosphotransferase | H(+) + ADP + beta-D-fructofuranose 6-phosphate(2-) <=> beta-D-fructofuranose + ATP | intracellular | 2.7.1.1, 2.7.1.4 | ETAF_1002 | -
UDP-glucuronate 4-epimerase | UDP-alpha-D-galacturonate <=> UDP-alpha-D-glucuronate(3-) | intracellular | 5.1.3.6 | ETAF_1121 | -
UDP-glucose:NAD+ 6-oxidoreductase | H2O + UDP-D-glucose(2-) + 2 NAD(+) <=> 3 H(+) + 2 NADH(2-) + UDP-alpha-D-glucuronate(3-) | intracellular | 1.1.1.22 | ETAF_1120 | -
R02780 | 2 H(+) + alpha,alpha-trehalose 6-phosphate(2-) + Protein histidine <=> alpha,alpha-trehalose + Protein N(pi)-phospho-L-histidine | intracellular | 2.7.1.69 | ETAF_1056 | -
Protein-N(pai)-phosphohistidine:sugar N(pai)-phosphotransferase | 2 H(+) + maltose 6'-phosphate(2-) + Protein histidine <=> maltose + Protein N(pi)-phospho-L-histidine | intracellular | 2.7.1.69 | ETAF_1056 | -
1,4-beta-D-Glucan glucohydrolase | H2O + Cellulose <=> beta-D-glucose + Cellulose | intracellular | 3.2.1.21 | ETAF_0020 or ETAF_2142 or ETAF_2599 | -
cellobiose glucohydrolase | H2O + cellobiose <=> 2 beta-D-glucose | intracellular | 3.2.1.21 | ETAF_0020 or ETAF_2142 or ETAF_2599 | -
1,4-(1,3;1,4)-beta-D-Glucan 4-glucanohydrolase | H2O + Cellulose <=> cellobiose + Cellulose | intracellular | 3.2.1.4, 3.2.1.91 | ETAF_3065 | -
UDP-glucose:glycogen 4-alpha-D-glucosyltransferase | UDP + Cellulose <=> UDP-D-glucose(2-) + Cellulose | intracellular | 2.4.1.12 | ETAF_1748 or ETAF_3067 | -

Genes: ETAF_0175, ETAF_2346, ETAF_1069, ETAF_2751, ETAF_1118, ETAF_1394, ETAF_1120, ETAF_1002, ETAF_2447, ETAF_0020, ETAF_2142, ETAF_2599, ETAF_0887, ETAF_3065, ETAF_1748, ETAF_3067, ETAF_1121, ETAF_2994, ETAF_2997, ETAF_2995, ETAF_1497, ETAF_2993, ETAF_2417, ETAF_2992, ETAF_2999, ETAF_2998, ETAF_1056, ETAF_2996, ETAF_1590

Subsystem: Starch and sucrose metabolism